Results_151006_Anaerobic_0.25_iMM904_NADcorrected_1127_FTHFLm_Rintala_Anaerobic_g_m_n_c (tlawrence3/Tasmanian-Devil): Complex Alcohol Metabolism
Organism: Saccharomyces cerevisiae S288C
5 reactions and 8 genes.
The model file names no subsystems; reactions are grouped by the subsystem or pathway that their identifiers have in BiGG, VMH, KEGG or MetaCyc, so a group may be only a fragment of its pathway.

1. 3 Methyl 2 oxobutanoate decarboxylase, EC 4.1.1.72
   3 Methyl 2 oxobutanoate -> 2_methylpropanal + CO2  (cytosol)
   Genes: PDC5 or PDC1 or (PDC6 and PDC6)

2. Aldehyde dehydrogenase  isobutyl alcohol  NADP, EC 1.1.1, 1.1.1.1, 1.1.1.21
   2_methylpropanal -> isobutyl_alcohol  (cytosol)
   Genes: CSG2 or ADH6

3. 3 Methyl 2 oxopentanoate decarboxylase, EC 4.1.1.72
   S 3 Methyl 2 oxopentanoate -> 2_methylbutyraldehyde + CO2  (cytosol)
   Genes: PDC1 or THI3 or PDC5 or PDC6 or ARO10

4. Aldehyde dehydrogenase  2 methylbutanol  NAD   mitochondrial, EC 1.1.1.1, 1.1.1.2
   2_methylbutyraldehyde -> 2 methyl 1 butanol  (mitochondrion)
   Genes: ADH3

5. Aldehyde dehydrogenase  tryptophol  NAD   mitochondrial, EC 1.1.1.190
   Indole 3 acetaldehyde -> Indole 3 ethanol  (mitochondrion)
   Genes: ADH3

Genes: PDC5, PDC1, PDC6, THI3, ARO10, ADH3, CSG2, ADH6